Pathway: Lysine degradation - Streptomyces noursei NK660
KEGG pathway salu00310
Organism: Streptomyces noursei NK660 (Prokaryotes > Bacteria > Actinomycetota > Streptomyces)
Projected from a reference pathway through KEGG orthologs, so not all of it need apply to this organism.
Class: Metabolism > Amino acid metabolism

[Lysine degradation, bacteria, L-lysine => glutarate => succinate/acetyl-CoA (module M00957, partly present)]
(1) L-Lysine => 5-Aminopentanamide. L-Lysine + Oxygen <=> 5-Aminopentanamide + CO2 + H2O (R00449, EC 1.13.12.2). Catalysed by lysine 2-monooxygenase: DC74_1908.
(2) 5-Aminopentanamide => 5-Aminopentanoate. 5-Aminopentanamide + H2O <=> 5-Aminopentanoate + Ammonia (R02273, EC 3.5.1.30). Catalysed by 5-aminopentanamidase: DC74_1909.
(3) 5-Aminopentanoate <=> 5-Oxopentanoate. 5-Aminopentanoate + 2-Oxoglutarate <=> 5-Oxopentanoate + L-Glutamate (R02274, EC 2.6.1.48). Catalysed by 4-aminobutyrate aminotransferase / (S)-3-amino-2-methylpropionate transaminase / 5-aminovalerate transaminase: DC74_5775.
(4) 5-Oxopentanoate <=> Glutarate. 5-Oxopentanoate + NAD+ + H2O <=> Glutarate + NADH + H+ (R02401, EC 1.2.1.20). Catalysed by succinate-semialdehyde dehydrogenase / glutarate-semialdehyde dehydrogenase: DC74_6832, DC74_4886.
(5) Glutarate + 2-Oxoglutarate => (S)-2-Hydroxyglutarate + Succinate. Reaction R12216. No gene is listed for this step.
(6) (S)-2-Hydroxyglutarate => 2-Oxoglutarate. (S)-2-Hydroxyglutarate + Quinone <=> 2-Oxoglutarate + Hydroquinone (R12217, EC 1.1.5.13). Catalysed by (S)-2-hydroxyglutarate dehydrogenase: DC74_3990.
(7) From the product of step 4: Glutarate => Glutaryl-CoA. Reaction R13035. No gene is listed for this step.
(8) Glutaryl-CoA => Crotonoyl-CoA. Glutaryl-CoA + Electron-transferring flavoprotein <=> Crotonoyl-CoA + Reduced electron-transferring flavoprotein + CO2 (R02488, EC 1.3.8.6). Catalysed by glutaryl-CoA dehydrogenase: DC74_2240.
(9) Crotonoyl-CoA => (S)-3-Hydroxybutanoyl-CoA. (S)-3-Hydroxybutanoyl-CoA <=> Crotonoyl-CoA + H2O (R03026, EC 4.2.1.17). Catalysed by enoyl-CoA hydratase: DC74_5990, DC74_7676, DC74_5577; 3-hydroxyacyl-CoA dehydrogenase / enoyl-CoA hydratase / 3-hydroxybutyryl-CoA epimerase: DC74_6742.
(10) (S)-3-Hydroxybutanoyl-CoA <=> Acetoacetyl-CoA. (S)-3-Hydroxybutanoyl-CoA + NAD+ <=> Acetoacetyl-CoA + NADH + H+ (R01975, EC 1.1.1.35). Catalysed by 3-hydroxyacyl-CoA dehydrogenase / enoyl-CoA hydratase / 3-hydroxybutyryl-CoA epimerase: DC74_6742.
(11) Acetoacetyl-CoA => Acetyl-CoA. 2 Acetyl-CoA <=> CoA + Acetoacetyl-CoA (R00238, EC 2.3.1.9). Catalysed by acetyl-CoA C-acetyltransferase: DC74_6741, DC74_2809, DC74_1722, DC74_5533, DC74_7430, DC74_3526.

[Further reactions]
* L-Lysine <=> D-Lysine (R00460, EC 5.1.1.10). Catalysed by amino-acid racemase: DC74_913.
* Enzyme N6-(dihydrolipoyl)lysine => Enzyme N6-(lipoyl)lysine. Enzyme N6-(dihydrolipoyl)lysine + NAD+ <=> Enzyme N6-(lipoyl)lysine + NADH + H+ (R07618, EC 1.8.1.4). Catalysed by dihydrolipoyl dehydrogenase: DC74_896, DC74_2672.
* 4-Trimethylammoniobutanal => 4-Trimethylammoniobutanoate. 4-Trimethylammoniobutanal + NAD+ + H2O <=> 4-Trimethylammoniobutanoate + NADH + H+ (R03283, EC 1.2.1.3). Catalysed by aldehyde dehydrogenase (NAD+): DC74_5090, DC74_4549, DC74_2194, DC74_2802.
